Pathway: Nucleotide metabolism - Methylotenera versatilis
KEGG pathway meh01232
Organism: Methylotenera versatilis (Prokaryotes > Bacteria > Betaproteobacteria > Methylotenera)
Genes are placed on KEGG's reference pathway by orthology. The organism may not use every step.
Class: Pathway map

## Deoxyribonucleotide biosynthesis, ADP/GDP/CDP/UDP => dATP/dGTP/dCTP/dUTP (module M00053, complete in this genome)
1) ADP => dADP. dADP + Thioredoxin disulfide + H2O <=> Thioredoxin + ADP (R02017, EC 1.17.4.1). Catalysed by ribonucleoside-diphosphate reductase alpha chain: M301_1051, M301_2724; ribonucleoside-diphosphate reductase beta chain: M301_1050.
2) dADP <=> dATP. ATP + dADP <=> ADP + dATP (R01137, EC 2.7.4.6). Catalysed by nucleoside-diphosphate kinase: M301_0914.
3) New starting compound: GDP => dGDP. dGDP + Thioredoxin disulfide + H2O <=> GDP + Thioredoxin (R02019, EC 1.17.4.1). Catalysed by ribonucleoside-diphosphate reductase alpha chain: M301_1051, M301_2724; ribonucleoside-diphosphate reductase beta chain: M301_1050.
4) dGDP <=> dGTP. ATP + dGDP <=> ADP + dGTP (R01857, EC 2.7.4.6). Catalysed by nucleoside-diphosphate kinase: M301_0914.
5) New starting compound: CDP => dCDP. dCDP + Thioredoxin disulfide + H2O <=> Thioredoxin + CDP (R02024, EC 1.17.4.1). Catalysed by ribonucleoside-diphosphate reductase alpha chain: M301_1051, M301_2724; ribonucleoside-diphosphate reductase beta chain: M301_1050.
6) dCDP <=> dCTP. ATP + dCDP <=> ADP + dCTP (R02326, EC 2.7.4.6). Catalysed by nucleoside-diphosphate kinase: M301_0914.
7) New starting compound: UDP <=> dUDP. dUDP + Thioredoxin disulfide + H2O <=> Thioredoxin + UDP (R02018, EC 1.17.4.1). Catalysed by ribonucleoside-diphosphate reductase alpha chain: M301_1051, M301_2724; ribonucleoside-diphosphate reductase beta chain: M301_1050.
8) dUDP <=> dUTP. ATP + dUDP <=> ADP + dUTP (R02331, EC 2.7.4.6). Catalysed by nucleoside-diphosphate kinase: M301_0914.

## Pyrimidine deoxyribonucleotide biosynthesis, UDP => dTTP (module M00938, complete in this genome)
1) UDP <=> dUDP. Reaction R02018 (M301_1051, M301_2724, M301_1050), as in step 7 of module M00053.
2) dUDP <=> dUTP. Reaction R02331 (M301_0914), as in step 8 of module M00053.
3) dUTP => dUMP. dUTP + H2O <=> dUMP + Diphosphate (R02100, EC 3.6.1.23). Catalysed by dUTP diphosphatase: M301_0368.
4) dUMP => dTMP. dUMP + 5,10-Methylenetetrahydrofolate <=> Dihydrofolate + dTMP (R02101, EC 2.1.1.45). Catalysed by thymidylate synthase: M301_1102.
5) dTMP => dTDP. ATP + dTMP <=> ADP + dTDP (R02094, EC 2.7.4.9). Catalysed by dTMP kinase: M301_1342.
6) dTDP <=> dTTP. ATP + dTDP <=> ADP + dTTP (R02093, EC 2.7.4.6). Catalysed by nucleoside-diphosphate kinase: M301_0914.

## Guanine ribonucleotide biosynthesis, IMP => GDP,GTP (module M00050, complete in this genome)
1) IMP => Xanthosine 5'-phosphate. IMP + NAD+ + H2O <=> Xanthosine 5'-phosphate + NADH + H+ (R01130, EC 1.1.1.205). Catalysed by IMP dehydrogenase: M301_1135.
2) Xanthosine 5'-phosphate => GMP. ATP + Xanthosine 5'-phosphate + Ammonia <=> AMP + Diphosphate + GMP (R01230, EC 6.3.5.2). Catalysed by GMP synthase (glutamine-hydrolysing): M301_1134. Alternatively: ATP + Xanthosine 5'-phosphate + L-Glutamine + H2O <=> AMP + Diphosphate + GMP + L-Glutamate (R01231, EC 6.3.5.2). Catalysed by GMP synthase (glutamine-hydrolysing): M301_1134.
3) GMP <=> GDP. ATP + GMP <=> ADP + GDP (R00332, EC 2.7.4.8). Catalysed by guanylate kinase: M301_0085.
4) GDP <=> GTP. ATP + GDP <=> ADP + GTP (R00330, EC 2.7.4.6). Catalysed by nucleoside-diphosphate kinase: M301_0914.

## Pyrimidine ribonucleotide biosynthesis, UMP => UDP/UTP,CDP/CTP (module M00052, complete in this genome)
1) UMP <=> UDP. ATP + UMP <=> ADP + UDP (R00158, EC 2.7.4.22). Catalysed by uridylate kinase: M301_1314.
2) UDP <=> UTP. ATP + UDP <=> ADP + UTP (R00156, EC 2.7.4.6). Catalysed by nucleoside-diphosphate kinase: M301_0914.
3) UTP => CTP. ATP + UTP + Ammonia <=> ADP + Orthophosphate + CTP (R00571, EC 6.3.4.2). Catalysed by CTP synthase: M301_1083. Alternatively: ATP + UTP + L-Glutamine + H2O <=> ADP + Orthophosphate + CTP + L-Glutamate (R00573, EC 6.3.4.2). Catalysed by CTP synthase: M301_1083.
4) CTP <=> CDP. ATP + CDP <=> ADP + CTP (R00570, EC 2.7.4.6). Catalysed by nucleoside-diphosphate kinase: M301_0914.

## Adenine ribonucleotide biosynthesis, IMP => ADP,ATP (module M00049, complete in this genome)
1) IMP => N6-(1,2-Dicarboxyethyl)-AMP. GTP + IMP + L-Aspartate <=> GDP + Orthophosphate + N6-(1,2-Dicarboxyethyl)-AMP (R01135, EC 6.3.4.4). Catalysed by adenylosuccinate synthase: M301_0949.
2) N6-(1,2-Dicarboxyethyl)-AMP => AMP. N6-(1,2-Dicarboxyethyl)-AMP <=> Fumarate + AMP (R01083, EC 4.3.2.2). Catalysed by adenylosuccinate lyase: M301_0683.
3) AMP <=> ADP. ATP + AMP <=> 2 ADP (R00127, EC 2.7.4.3). Catalysed by adenylate kinase: M301_0591.
4) ADP <=> ATP. ATP + NDP <=> ADP + Nucleoside triphosphate (R00331, EC 2.7.4.6). Catalysed by nucleoside-diphosphate kinase: M301_0914.

## Adenine ribonucleotide degradation, AMP => Urate (module M00958, partly present)
1) AMP => IMP. Reaction R00181. No gene is listed for this step.
2) IMP => Inosine. IMP + H2O <=> Inosine + Orthophosphate (R01126, EC 3.1.3.5). Catalysed by 5'/3'-nucleotidase: M301_1883.
3) From the substrate of step 1: AMP => Adenosine. AMP + H2O <=> Adenosine + Orthophosphate (R00183, EC 3.1.3.5). Catalysed by 5'/3'-nucleotidase: M301_1883.
4) Adenosine => Inosine. Adenosine + H2O <=> Inosine + Ammonia (R01560, EC 3.5.4.4). Catalysed by purine-nucleoside/S-methyl-5'-thioadenosine phosphorylase / adenosine deaminase: M301_0929.
5) Inosine <=> Hypoxanthine. Inosine + Orthophosphate <=> Hypoxanthine + alpha-D-Ribose 1-phosphate (R01863, EC 2.4.2.1). Catalysed by purine-nucleoside/S-methyl-5'-thioadenosine phosphorylase / adenosine deaminase: M301_0929; purine/pyrimidine-nucleoside phosphorylase: M301_1167.
6) Hypoxanthine => Xanthine. Reaction R01768 or R01769. No gene is listed for this step.
7) Xanthine => Urate. Reaction R02103 or R02107. No gene is listed for this step.

## Guanine ribonucleotide degradation, GMP => Urate (module M00959, partly present)
1) GMP => Guanosine. GMP + H2O <=> Guanosine + Orthophosphate (R01227, EC 3.1.3.5). Catalysed by 5'/3'-nucleotidase: M301_1883.
2) Guanosine <=> Guanine. Guanosine + Orthophosphate <=> Guanine + alpha-D-Ribose 1-phosphate (R02147, EC 2.4.2.1). Catalysed by purine-nucleoside/S-methyl-5'-thioadenosine phosphorylase / adenosine deaminase: M301_0929; purine/pyrimidine-nucleoside phosphorylase: M301_1167.
3) Guanine => Xanthine. Reaction R01676. No gene is listed for this step.
4) Xanthine => Urate. Reaction R02103 or R02107. No gene is listed for this step.

## Further reactions
Adenine <=> AMP. AMP + Diphosphate <=> Adenine + 5-Phospho-alpha-D-ribose 1-diphosphate (R00190, EC 2.4.2.7). Catalysed by adenine phosphoribosyltransferase: M301_2539.
Hypoxanthine => IMP. IMP + Diphosphate <=> Hypoxanthine + 5-Phospho-alpha-D-ribose 1-diphosphate (R01132, EC 2.4.2.8). Catalysed by hypoxanthine phosphoribosyltransferase: M301_1257.
dGTP => Deoxyguanosine. dGTP + H2O <=> Deoxyguanosine + Triphosphate (R01856, EC 3.1.5.1). Catalysed by dGTPase: M301_2561.
dGMP => Deoxyguanosine. dGMP + H2O <=> Deoxyguanosine + Orthophosphate (R01968, EC 3.1.3.5). Catalysed by 5'/3'-nucleotidase: M301_1883.
Guanine => GMP. GMP + Diphosphate <=> Guanine + 5-Phospho-alpha-D-ribose 1-diphosphate (R01229, EC 2.4.2.8). Catalysed by hypoxanthine phosphoribosyltransferase: M301_1257.
dGMP <=> dGDP. ATP + dGMP <=> ADP + dGDP (R02090, EC 2.7.4.8). Catalysed by guanylate kinase: M301_0085.
Uracil => UMP. UMP + Diphosphate <=> Uracil + 5-Phospho-alpha-D-ribose 1-diphosphate (R00966, EC 2.4.2.9). Catalysed by pyrimidine operon attenuation protein / uracil phosphoribosyltransferase: M301_0652.
UMP => Uridine. UMP + H2O <=> Uridine + Orthophosphate (R00963, EC 3.1.3.5). Catalysed by 5'/3'-nucleotidase: M301_1883.
Uridine <=> Uracil. Uridine + Orthophosphate <=> Uracil + alpha-D-Ribose 1-phosphate (R01876, EC 2.4.2.2). Catalysed by purine/pyrimidine-nucleoside phosphorylase: M301_1167.
CMP => Cytidine. CMP + H2O <=> Cytidine + Orthophosphate (R00511, EC 3.1.3.5). Catalysed by 5'/3'-nucleotidase: M301_1883.
CMP <=> CDP. ATP + CMP <=> ADP + CDP (R00512, EC 2.7.4.25). Catalysed by CMP/dCMP kinase: M301_1613.
Cytidine <=> Cytosine. Cytidine + Orthophosphate <=> Cytosine + alpha-D-Ribose 1-phosphate (R02296, EC 2.4.2.2). Catalysed by purine/pyrimidine-nucleoside phosphorylase: M301_1167.
dUMP => dUDP. ATP + dUMP <=> ADP + dUDP (R02098, EC 2.7.4.9). Catalysed by dTMP kinase: M301_1342.
dUMP => Deoxyuridine. dUMP + H2O <=> Deoxyuridine + Orthophosphate (R02102, EC 3.1.3.5). Catalysed by 5'/3'-nucleotidase: M301_1883.
dCMP => Deoxycytidine. dCMP + H2O <=> Deoxycytidine + Orthophosphate (R01664, EC 3.1.3.5). Catalysed by 5'/3'-nucleotidase: M301_1883.
dCMP <=> dCDP. ATP + dCMP <=> ADP + dCDP (R01665, EC 2.7.4.25). Catalysed by CMP/dCMP kinase: M301_1613.
dCTP => dUTP. dCTP + H2O <=> dUTP + Ammonia (R02325, EC 3.5.4.13). Catalysed by dCTP deaminase: M301_0024, M301_1110.
dTMP => Thymidine. dTMP + H2O <=> Thymidine + Orthophosphate (R01569, EC 3.1.3.5). Catalysed by 5'/3'-nucleotidase: M301_1883.
Thymidine <=> Thymine. Thymidine + Orthophosphate <=> Thymine + 2-Deoxy-D-ribose 1-phosphate (R01570, EC 2.4.2.2). Catalysed by purine/pyrimidine-nucleoside phosphorylase: M301_1167.
dTTP => dTMP. dTTP + H2O <=> dTMP + Diphosphate (R11323, EC 3.6.1.-). Catalysed by nucleoside triphosphate pyrophosphatase: M301_0640.
Adenosine <=> AMP. ATP + Adenosine <=> ADP + AMP (R00185, EC 2.7.1.20). Catalysed by adenosine kinase: M301_0493.
Adenosine <=> Adenine. Adenosine + Orthophosphate <=> Adenine + alpha-D-Ribose 1-phosphate (R01561, EC 2.4.2.1). Catalysed by purine-nucleoside/S-methyl-5'-thioadenosine phosphorylase / adenosine deaminase: M301_0929; purine/pyrimidine-nucleoside phosphorylase: M301_1167.
Xanthine => Xanthosine 5'-phosphate. Xanthosine 5'-phosphate + Diphosphate <=> Xanthine + 5-Phospho-alpha-D-ribose 1-diphosphate (R02142, EC 2.4.2.8). Catalysed by hypoxanthine phosphoribosyltransferase: M301_1257.
Xanthosine 5'-phosphate => Xanthosine. Xanthosine 5'-phosphate + H2O <=> Xanthosine + Orthophosphate (R02719, EC 3.1.3.5). Catalysed by 5'/3'-nucleotidase: M301_1883.
Xanthosine <=> Xanthine. Xanthosine + Orthophosphate <=> Xanthine + alpha-D-Ribose 1-phosphate (R02297, EC 2.4.2.1). Catalysed by purine/pyrimidine-nucleoside phosphorylase: M301_1167.
UTP => UMP. UTP + H2O <=> UMP + Diphosphate (R00662, EC 3.6.1.-). Catalysed by nucleoside triphosphate pyrophosphatase: M301_0640; UTP pyrophosphatase: M301_1197.
CTP => CMP. CTP + H2O <=> CMP + Diphosphate (R00515, EC 3.6.1.-). Catalysed by nucleoside triphosphate pyrophosphatase: M301_0640.
XTP => Xanthosine 5'-phosphate. XTP + H2O <=> Xanthosine 5'-phosphate + Diphosphate (R02720, EC 3.6.1.66). Catalysed by XTP/dITP diphosphohydrolase: M301_0080.
dIDP <=> dITP. ATP + dIDP <=> ADP + dITP (R03530, EC 2.7.4.6). Catalysed by nucleoside-diphosphate kinase: M301_0914.
dITP => 2'-Deoxyinosine 5'-phosphate. dITP + H2O <=> 2'-Deoxyinosine 5'-phosphate + Diphosphate (R03531, EC 3.6.1.66). Catalysed by XTP/dITP diphosphohydrolase: M301_0080.
2'-Deoxyinosine 5'-phosphate => Deoxyinosine. 2'-Deoxyinosine 5'-phosphate + H2O <=> Deoxyinosine + Orthophosphate (R12958, EC 3.1.3.5). Catalysed by 5'/3'-nucleotidase: M301_1883.
IDP <=> ITP. ATP + IDP <=> ADP + ITP (R00722, EC 2.7.4.6). Catalysed by nucleoside-diphosphate kinase: M301_0914.
dAMP <=> dADP. ATP + dAMP <=> ADP + dADP (R01547, EC 2.7.4.3). Catalysed by adenylate kinase: M301_0591.
dAMP => Deoxyadenosine. dAMP + H2O <=> Deoxyadenosine + Orthophosphate (R02088, EC 3.1.3.5). Catalysed by 5'/3'-nucleotidase: M301_1883.

## Modules complete in this genome
Adenine ribonucleotide biosynthesis, IMP => ADP,ATP (M00049)
Guanine ribonucleotide biosynthesis, IMP => GDP,GTP (M00050)
Pyrimidine ribonucleotide biosynthesis, UMP => UDP/UTP,CDP/CTP (M00052)
Deoxyribonucleotide biosynthesis, ADP/GDP/CDP/UDP => dATP/dGTP/dCTP/dUTP (M00053)
Pyrimidine deoxyribonucleotide biosynthesis, UDP => dTTP (M00938)
